A KEGG organism pathway
Organism: Brucella intermedia (Prokaryotes > Bacteria > Alphaproteobacteria > Brucella)
Genes are placed on KEGG's reference pathway by orthology. The organism may not use every step.

Reaction sequence 1
Step 1: ADP => dADP. dADP + Thioredoxin disulfide + H2O <=> Thioredoxin + ADP (R02017, EC 1.17.4.1). Catalysed by ribonucleoside-diphosphate reductase alpha chain: IAR37_09160, nrdE (IAR37_20330); ribonucleoside-diphosphate reductase beta chain: nrdF (IAR37_20325).
Step 2: dADP <=> dATP. ATP + dADP <=> ADP + dATP (R01137, EC 2.7.4.6). Catalysed by nucleoside-diphosphate kinase: ndk (IAR37_06590).
Step 3: New starting compound: GDP => dGDP. dGDP + Thioredoxin disulfide + H2O <=> GDP + Thioredoxin (R02019, EC 1.17.4.1). Catalysed by ribonucleoside-diphosphate reductase alpha chain: IAR37_09160, nrdE; ribonucleoside-diphosphate reductase beta chain: nrdF.
Step 4: dGDP <=> dGTP. ATP + dGDP <=> ADP + dGTP (R01857, EC 2.7.4.6). Catalysed by nucleoside-diphosphate kinase: ndk.
Step 5: New starting compound: CDP => dCDP. dCDP + Thioredoxin disulfide + H2O <=> Thioredoxin + CDP (R02024, EC 1.17.4.1). Catalysed by ribonucleoside-diphosphate reductase alpha chain: IAR37_09160, nrdE; ribonucleoside-diphosphate reductase beta chain: nrdF.
Step 6: dCDP <=> dCTP. ATP + dCDP <=> ADP + dCTP (R02326, EC 2.7.4.6). Catalysed by nucleoside-diphosphate kinase: ndk.
Step 7: New starting compound: UDP <=> dUDP. dUDP + Thioredoxin disulfide + H2O <=> Thioredoxin + UDP (R02018, EC 1.17.4.1). Catalysed by ribonucleoside-diphosphate reductase alpha chain: IAR37_09160, nrdE; ribonucleoside-diphosphate reductase beta chain: nrdF.
Step 8: dUDP <=> dUTP. ATP + dUDP <=> ADP + dUTP (R02331, EC 2.7.4.6). Catalysed by nucleoside-diphosphate kinase: ndk.

Reaction sequence 2
Step 1: UDP <=> dUDP. Reaction R02018 (IAR37_09160, nrdE, nrdF), as in step 7 of reaction sequence 1.
Step 2: dUDP <=> dUTP. Reaction R02331 (ndk), as in step 8 of reaction sequence 1.
Step 3: dUTP => dUMP. dUTP + H2O <=> dUMP + Diphosphate (R02100, EC 3.6.1.23). Catalysed by dUTP diphosphatase: dut (IAR37_13110).
Step 4: dUMP => dTMP. dUMP + 5,10-Methylenetetrahydrofolate <=> Dihydrofolate + dTMP (R02101, EC 2.1.1.45). Catalysed by thymidylate synthase: IAR37_10825.
Step 5: dTMP => dTDP. ATP + dTMP <=> ADP + dTDP (R02094, EC 2.7.4.9). Catalysed by dTMP kinase: IAR37_09430.
Step 6: dTDP <=> dTTP. ATP + dTDP <=> ADP + dTTP (R02093, EC 2.7.4.6). Catalysed by nucleoside-diphosphate kinase: ndk.

Reaction sequence 3
Step 1: IMP => Xanthosine 5'-phosphate. IMP + NAD+ + H2O <=> Xanthosine 5'-phosphate + NADH + H+ (R01130, EC 1.1.1.205). Catalysed by IMP dehydrogenase: guaB (IAR37_19935).
Step 2: Xanthosine 5'-phosphate => GMP. ATP + Xanthosine 5'-phosphate + Ammonia <=> AMP + Diphosphate + GMP (R01230, EC 6.3.5.2). Catalysed by GMP synthase (glutamine-hydrolysing): guaA (IAR37_19900). Alternatively: ATP + Xanthosine 5'-phosphate + L-Glutamine + H2O <=> AMP + Diphosphate + GMP + L-Glutamate (R01231, EC 6.3.5.2). Catalysed by GMP synthase (glutamine-hydrolysing): guaA.
Step 3: GMP <=> GDP. ATP + GMP <=> ADP + GDP (R00332, EC 2.7.4.8). Catalysed by guanylate kinase: gmk (IAR37_05565).
Step 4: GDP <=> GTP. ATP + GDP <=> ADP + GTP (R00330, EC 2.7.4.6). Catalysed by nucleoside-diphosphate kinase: ndk.

Reaction sequence 4
Step 1: UMP <=> UDP. ATP + UMP <=> ADP + UDP (R00158, EC 2.7.4.22). Catalysed by uridylate kinase: IAR37_09665.
Step 2: UDP <=> UTP. ATP + UDP <=> ADP + UTP (R00156, EC 2.7.4.6). Catalysed by nucleoside-diphosphate kinase: ndk.
Step 3: UTP => CTP. ATP + UTP + Ammonia <=> ADP + Orthophosphate + CTP (R00571, EC 6.3.4.2). Catalysed by CTP synthase: IAR37_09545. Alternatively: ATP + UTP + L-Glutamine + H2O <=> ADP + Orthophosphate + CTP + L-Glutamate (R00573, EC 6.3.4.2). Catalysed by CTP synthase: IAR37_09545.
Step 4: CTP <=> CDP. ATP + CDP <=> ADP + CTP (R00570, EC 2.7.4.6). Catalysed by nucleoside-diphosphate kinase: ndk.

Reaction sequence 5 (genes listed for only part of it)
Step 1: AMP => IMP. Reaction R00181. No gene is listed for this step.
Step 2: IMP => Inosine. IMP + H2O <=> Inosine + Orthophosphate (R01126, EC 3.1.3.5). Catalysed by 5'/3'-nucleotidase: surE (IAR37_07830), surE (IAR37_22530).
Step 3: From the substrate of step 1: AMP => Adenosine. AMP + H2O <=> Adenosine + Orthophosphate (R00183, EC 3.1.3.5). Catalysed by 5'/3'-nucleotidase: surE.
Step 4: Adenosine => Inosine. Adenosine + H2O <=> Inosine + Ammonia (R01560, EC 3.5.4.4). Catalysed by purine-nucleoside/S-methyl-5'-thioadenosine phosphorylase / adenosine deaminase: pgeF (IAR37_11525).
Step 5: Inosine <=> Hypoxanthine. Inosine + Orthophosphate <=> Hypoxanthine + alpha-D-Ribose 1-phosphate (R01863, EC 2.4.2.1). Catalysed by purine-nucleoside/S-methyl-5'-thioadenosine phosphorylase / adenosine deaminase: pgeF.
Step 6: Hypoxanthine => Xanthine. Hypoxanthine + NAD+ + H2O <=> Xanthine + NADH + H+ (R01768, EC 1.17.1.4). Catalysed by xanthine dehydrogenase small subunit: xdhA (IAR37_04950); xanthine dehydrogenase large subunit: xdhB (IAR37_04955).
Step 7: Xanthine => Urate. Xanthine + NAD+ + H2O <=> Urate + NADH + H+ (R02103, EC 1.17.1.4). Catalysed by xanthine dehydrogenase small subunit: xdhA; xanthine dehydrogenase large subunit: xdhB.

Reaction sequence 6
Step 1: IMP => N6-(1,2-Dicarboxyethyl)-AMP. GTP + IMP + L-Aspartate <=> GDP + Orthophosphate + N6-(1,2-Dicarboxyethyl)-AMP (R01135, EC 6.3.4.4). Catalysed by adenylosuccinate synthase: IAR37_00090.
Step 2: N6-(1,2-Dicarboxyethyl)-AMP => AMP. N6-(1,2-Dicarboxyethyl)-AMP <=> Fumarate + AMP (R01083, EC 4.3.2.2). Catalysed by adenylosuccinate lyase: IAR37_07655.
Step 3: AMP <=> ADP. ATP + AMP <=> 2 ADP (R00127, EC 2.7.4.3). Catalysed by adenylate kinase: IAR37_09925.
Step 4: ADP <=> ATP. ATP + NDP <=> ADP + Nucleoside triphosphate (R00331, EC 2.7.4.6). Catalysed by nucleoside-diphosphate kinase: ndk.

Reaction sequence 7
Step 1: GMP => Guanosine. GMP + H2O <=> Guanosine + Orthophosphate (R01227, EC 3.1.3.5). Catalysed by 5'/3'-nucleotidase: surE.
Step 2: Guanosine <=> Guanine. Guanosine + Orthophosphate <=> Guanine + alpha-D-Ribose 1-phosphate (R02147, EC 2.4.2.1). Catalysed by purine-nucleoside/S-methyl-5'-thioadenosine phosphorylase / adenosine deaminase: pgeF.
Step 3: Guanine => Xanthine. Guanine + H2O <=> Xanthine + Ammonia (R01676, EC 3.5.4.3). Catalysed by guanine deaminase: guaD (IAR37_04975), IAR37_12975.
Step 4: Xanthine => Urate. Reaction R02103 (xdhA, xdhB), as in step 7 of reaction sequence 5.

Further reactions
* AMP => Adenine. AMP + H2O <=> Adenine + D-Ribose 5-phosphate (R00182, EC 3.2.2.4). Catalysed by AMP nucleosidase: IAR37_06265.
* Adenine <=> AMP. AMP + Diphosphate <=> Adenine + 5-Phospho-alpha-D-ribose 1-diphosphate (R00190, EC 2.4.2.7). Catalysed by adenine phosphoribosyltransferase: IAR37_11585.
* Adenine => Hypoxanthine. Adenine + H2O <=> Hypoxanthine + Ammonia (R01244, EC 3.5.4.2). Catalysed by adenine deaminase: ade (IAR37_17635).
* Hypoxanthine => IMP. IMP + Diphosphate <=> Hypoxanthine + 5-Phospho-alpha-D-ribose 1-diphosphate (R01132, EC 2.4.2.8). Catalysed by hypoxanthine phosphoribosyltransferase: hpt (IAR37_01225).
* dGTP => Deoxyguanosine. dGTP + H2O <=> Deoxyguanosine + Triphosphate (R01856, EC 3.1.5.1). Catalysed by dGTPase: IAR37_07780.
* dGMP => Deoxyguanosine. dGMP + H2O <=> Deoxyguanosine + Orthophosphate (R01968, EC 3.1.3.5, 3.1.3.89). Catalysed by 5'/3'-nucleotidase: surE; 5'-nucleotidase: IAR37_06445, IAR37_16645.
* Guanine => GMP. GMP + Diphosphate <=> Guanine + 5-Phospho-alpha-D-ribose 1-diphosphate (R01229, EC 2.4.2.22, 2.4.2.8). Catalysed by hypoxanthine phosphoribosyltransferase: hpt; xanthine phosphoribosyltransferase: gpt (IAR37_09150).
* dGMP <=> dGDP. ATP + dGMP <=> ADP + dGDP (R02090, EC 2.7.4.8). Catalysed by guanylate kinase: gmk.
* Cytosine => Uracil. Cytosine + H2O <=> Uracil + Ammonia (R00974, EC 3.5.4.1). Catalysed by cytosine/creatinine deaminase: IAR37_16960, IAR37_19630.
* Uracil => UMP. UMP + Diphosphate <=> Uracil + 5-Phospho-alpha-D-ribose 1-diphosphate (R00966, EC 2.4.2.9). Catalysed by uracil phosphoribosyltransferase: upp (IAR37_12845).
* UMP => Uridine. UMP + H2O <=> Uridine + Orthophosphate (R00963, EC 3.1.3.5). Catalysed by 5'/3'-nucleotidase: surE.
* CMP => Cytidine. CMP + H2O <=> Cytidine + Orthophosphate (R00511, EC 3.1.3.5). Catalysed by 5'/3'-nucleotidase: surE.
* CMP <=> CDP. ATP + CMP <=> ADP + CDP (R00512, EC 2.7.4.25). Catalysed by CMP/dCMP kinase: IAR37_02830.
* dUMP => dUDP. ATP + dUMP <=> ADP + dUDP (R02098, EC 2.7.4.9). Catalysed by dTMP kinase: IAR37_09430.
* dUMP => Deoxyuridine. dUMP + H2O <=> Deoxyuridine + Orthophosphate (R02102, EC 3.1.3.5, 3.1.3.89). Catalysed by 5'/3'-nucleotidase: surE; 5'-nucleotidase: IAR37_06445, IAR37_16645.
* dCMP => Deoxycytidine. dCMP + H2O <=> Deoxycytidine + Orthophosphate (R01664, EC 3.1.3.5, 3.1.3.89). Catalysed by 5'/3'-nucleotidase: surE; 5'-nucleotidase: IAR37_06445, IAR37_16645.
* dCMP <=> dCDP. ATP + dCMP <=> ADP + dCDP (R01665, EC 2.7.4.25). Catalysed by CMP/dCMP kinase: IAR37_02830.
* dCTP => dUTP. dCTP + H2O <=> dUTP + Ammonia (R02325, EC 3.5.4.13). Catalysed by dCTP deaminase: IAR37_04675.
* dTMP => Thymidine. dTMP + H2O <=> Thymidine + Orthophosphate (R01569, EC 3.1.3.5, 3.1.3.89). Catalysed by 5'/3'-nucleotidase: surE; 5'-nucleotidase: IAR37_06445, IAR37_16645.
* dTTP => dTMP. dTTP + H2O <=> dTMP + Diphosphate (R11323, EC 3.6.1.9, 3.6.1.-). Catalysed by nucleoside triphosphate diphosphatase: mazG (IAR37_09060); nucleoside triphosphate pyrophosphatase: IAR37_02000, IAR37_04310.
* Adenosine <=> Adenine. Adenosine + Orthophosphate <=> Adenine + alpha-D-Ribose 1-phosphate (R01561, EC 2.4.2.1). Catalysed by purine-nucleoside/S-methyl-5'-thioadenosine phosphorylase / adenosine deaminase: pgeF.
* Xanthine => Xanthosine 5'-phosphate. Xanthosine 5'-phosphate + Diphosphate <=> Xanthine + 5-Phospho-alpha-D-ribose 1-diphosphate (R02142, EC 2.4.2.22, 2.4.2.8). Catalysed by hypoxanthine phosphoribosyltransferase: hpt; xanthine phosphoribosyltransferase: gpt.
* Xanthosine 5'-phosphate => Xanthosine. Xanthosine 5'-phosphate + H2O <=> Xanthosine + Orthophosphate (R02719, EC 3.1.3.5). Catalysed by 5'/3'-nucleotidase: surE.
* ATP => AMP. ATP + H2O <=> AMP + Diphosphate (R00087, EC 3.6.1.9). Catalysed by nucleoside triphosphate diphosphatase: mazG.
* GTP => GMP. GTP + H2O <=> GMP + Diphosphate (R00426, EC 3.6.1.9). Catalysed by nucleoside triphosphate diphosphatase: mazG.
* UTP => UMP. UTP + H2O <=> UMP + Diphosphate (R00662, EC 3.6.1.9, 3.6.1.-). Catalysed by nucleoside triphosphate diphosphatase: mazG; nucleoside triphosphate pyrophosphatase: IAR37_02000, IAR37_04310.
* CTP => CMP. CTP + H2O <=> CMP + Diphosphate (R00515, EC 3.6.1.9, 3.6.1.-). Catalysed by nucleoside triphosphate diphosphatase: mazG; nucleoside triphosphate pyrophosphatase: IAR37_02000, IAR37_04310.
* XTP => Xanthosine 5'-phosphate. XTP + H2O <=> Xanthosine 5'-phosphate + Diphosphate (R02720, EC 3.6.1.66). Catalysed by XTP/dITP diphosphohydrolase: rdgB (IAR37_03605).
* dIDP <=> dITP. ATP + dIDP <=> ADP + dITP (R03530, EC 2.7.4.6). Catalysed by nucleoside-diphosphate kinase: ndk.
* dITP => 2'-Deoxyinosine 5'-phosphate. dITP + H2O <=> 2'-Deoxyinosine 5'-phosphate + Diphosphate (R03531, EC 3.6.1.66). Catalysed by XTP/dITP diphosphohydrolase: rdgB.
* 2'-Deoxyinosine 5'-phosphate => Deoxyinosine. 2'-Deoxyinosine 5'-phosphate + H2O <=> Deoxyinosine + Orthophosphate (R12958, EC 3.1.3.5, 3.1.3.89). Catalysed by 5'/3'-nucleotidase: surE; 5'-nucleotidase: IAR37_06445, IAR37_16645.
* IDP <=> ITP. ATP + IDP <=> ADP + ITP (R00722, EC 2.7.4.6). Catalysed by nucleoside-diphosphate kinase: ndk.
* dAMP <=> dADP. ATP + dAMP <=> ADP + dADP (R01547, EC 2.7.4.3). Catalysed by adenylate kinase: IAR37_09925.
* dAMP => Deoxyadenosine. dAMP + H2O <=> Deoxyadenosine + Orthophosphate (R02088, EC 3.1.3.5, 3.1.3.89). Catalysed by 5'/3'-nucleotidase: surE; 5'-nucleotidase: IAR37_06445, IAR37_16645.

The pathway described above: Nucleotide metabolism - Brucella intermedia
KEGG pathway oin01232
Class: Pathway map

Modules complete in this genome
* Adenine ribonucleotide biosynthesis, IMP => ADP,ATP (M00049)
* Guanine ribonucleotide biosynthesis, IMP => GDP,GTP (M00050)
* Pyrimidine ribonucleotide biosynthesis, UMP => UDP/UTP,CDP/CTP (M00052)
* Deoxyribonucleotide biosynthesis, ADP/GDP/CDP/UDP => dATP/dGTP/dCTP/dUTP (M00053)
* Pyrimidine deoxyribonucleotide biosynthesis, UDP => dTTP (M00938)
* Guanine ribonucleotide degradation, GMP => Urate (M00959)
* Adenine ribonucleotide degradation, AMP => Urate (M00958)
